One subsystem of 698954.3 (emmamglass/bacterialvaginosis_interactions), a genome-scale metabolic model of Gardnerella vaginalis 6420B: 3 reactions and 6 genes.
The model file names no subsystems; reactions are grouped by the subsystem or pathway that their identifiers have in BiGG, VMH, KEGG or MetaCyc, so a group may be only a fragment of its pathway.
Gene identifiers with a prefix, such as gva:HMPREF0424_0917, appear to be sequence matches in KEGG and can belong to other species.

reaction | equation | compartment | EC | gene rule | PMID
ATP:carbamate phosphotransferase | Carbamate + ATP <=> ADP + Carbamoylphosphate | cytosol | 2.7.2.2 | gva:HMPREF0424_0917 or haxi:HAALTHF_04080n or gva:HMPREF0424_0918 | -
reduced ferredoxin:dinitrogen oxidoreductase (ATP-hydrolysing) | N2 + 8 Reducedferredoxin + 16 H2O + 16 ATP <=> 8 Oxidizedferredoxin + H2 + 16 ADP + 16 Phosphate + 2 NH3 + 6 H+ | cytosol | 1.18.6.1 | mdv:C5Q96_04625 or con:TQ29_04800 | -
ammonium-hydroxide:NADP+ oxidoreductase | Nitrite + 3 NADH + 4 H+ => NH4OH + H2O + 3 NAD | cytosol | 1.7.1.4 | mah:MEALZ_2286 | -

Genes: gva:HMPREF0424_0917, haxi:HAALTHF_04080n, gva:HMPREF0424_0918, mdv:C5Q96_04625, con:TQ29_04800, mah:MEALZ_2286

Subsystem: Nitrogen metabolism